Propanoate metabolism in Campylobacter coli RM2228
Subsystem of AGORA2 Campylobacter coli RM2228, a genome-scale metabolic model of Campylobacter coli RM2228, version 2.01. It holds 12 reactions and 17 genes.

1. 2-Hydroxybutyrate:NAD+ Oxidoreductase (2HBO), EC 1.1.1.27
   2-Hydroxybutyrate + NAD+ ⇌ 2-Oxobutanoate + H+ + NADH  (cytosol)
   Genes: CCO_RS03095
   Rhea 36374; KEGG R01000; MetaNetX MNXR94796

2. ATP:branched-chain-fatty-acid 1-phosphotransferase (BFAPT)
   ATP + H+ + Isobutyrate, 2-Methylpropanoate ⇌ 2-Methylpropanoyl phosphate + ADP  (cytosol)
   Genes: FOC43_RS01210 [WP_002777587.1]

3. 3-Oxopropanoate:NADP+ oxidoreductase (decarboxylating, CoA-acetylating) (MMSAD5)
   CoA + 3-oxopropanoate + NADP+ ⇌ H+ + Malonyl-CoA + NADPH  (cytosol)
   Genes: FOC43_RS02545 [WP_002779054.1] or CCO_RS06420
   MetaNetX MNXR8994

4. Malonyl CoA pyruvate carboxytransferase (MALCOAPYRCT)
   Malonyl-CoA + Pyruvate ⇌ Acetyl-CoA + Oxaloacetate  (cytosol)
   Genes: FOC43_RS02125 [WP_002777170.1] or CCO_RS03400
   MetaNetX MNXR14578

5. 2-Methylcitrate Synthase (MCITS), EC 2.3.3.5
   H2O + Oxaloacetate + Propanoyl-CoA → 2-methylcitrate(3-) + CoA + H+  (cytosol)
   Genes: CCO_RS04115
   Rhea 23783; KEGG R00931; MetaNetX MNXR101417

6. 2-methylcitrate dehydratase (MCITD), EC 4.2.1.79
   2-methylcitrate(3-) → (Z)-but-2-ene-1,2,3-tricarboxylate + H2O  (cytosol)
   Genes: WP_002779146.1
   MetaNetX MNXR33677

7. 2-methylisocitrate dehydratase (MICITD), EC 4.2.1.99
   (Z)-but-2-ene-1,2,3-tricarboxylate + H2O → (2S,3R)-3-hydroxybutane-1,2,3-tricarboxylate  (cytosol)

8. methylisocitrate lyase (MCITL2), EC 4.1.3.30
   (2S,3R)-3-hydroxybutane-1,2,3-tricarboxylate ⇌ Pyruvate + Succinate  (cytosol)
   Genes: CCO_RS04110 or prpB [WP_002778052.1]
   MetaNetX MNXR3442

9. S 2 Methyl 3 oxopropanoyl CoA pyruvate carboxyltransferase (PYRCT)
   (S)-methylmalonyl-CoA(5-) + Pyruvate ⇌ Oxaloacetate + Propanoyl-CoA  (cytosol)
   Genes: FOC43_RS02125 [WP_002777170.1] or CCO_RS03400
   MetaNetX MNXR84576

10. Phosphate acetyltransferase (PTA2), EC 2.3.1.8
   phosphate + Propanoyl-CoA → CoA + Propanoyl phosphate  (cytosol)
   Genes: CCO_RS01170 or WP_002776447.1
   MetaNetX MNXR4501

11. Propionate kinase (PPAKr), EC 2.7.2.1
   ADP + Propanoyl phosphate ⇌ ATP + Propionate  (cytosol)
   Genes: CCO_RS01165 or WP_002776448.1
   MetaNetX MNXR4375

12. Acetate Coenzyme A Ligase (ADP-Forming) (ACCOAL), EC 6.2.1.13
   ATP + CoA + Propionate → ADP + phosphate + Propanoyl-CoA  (cytosol)
   Genes: (CCO_RS04105 or WP_002779507.1 or CCO_RS08235) and unknown gene
   MetaNetX MNXR95221

Genes: CCO_RS03095, CCO_RS04105, WP_002779507.1, CCO_RS08235, FOC43_RS01210, FOC43_RS02125, CCO_RS03400, WP_002779146.1, CCO_RS04110, prpB, CCO_RS04115, FOC43_RS02545, CCO_RS06420, CCO_RS01165, WP_002776448.1, CCO_RS01170, WP_002776447.1